Metabolic pathways - Nitrospira tepida (part 2 of 6)
KEGG pathway nti01100
Organism: Nitrospira tepida (Prokaryotes > Bacteria > Nitrospirota > Nitrospira)
Derived from the reference map by orthology, which does not show that the pathway is active here.

## Trehalose biosynthesis, D-glucose-1P => trehalose (module M00565, complete in this genome)
(5) Maltodextrin <=> 1-alpha-D-[(1->4)-alpha-D-Glucosyl](n-1)-alpha-D-glucopyranoside (R01824, EC 5.4.99.15). Catalysed by (1->4)-alpha-D-glucan 1-alpha-D-glucosylmutase: DNFV4_04215.
(6) 1-alpha-D-[(1->4)-alpha-D-Glucosyl](n-1)-alpha-D-glucopyranoside <=> alpha,alpha-Trehalose. 1-alpha-D-[(1->4)-alpha-D-Glucosyl](n-1)-alpha-D-glucopyranoside + H2O <=> alpha,alpha-Trehalose + Maltodextrin (R11256, EC 3.2.1.141). Catalysed by maltooligosyltrehalose trehalohydrolase: DNFV4_04227.

## Ornithine-ammonia cycle (module M00978, complete in this genome)
(1) Ammonia <=> L-Glutamine. ATP + L-Glutamate + Ammonia <=> ADP + Orthophosphate + L-Glutamine (R00253, EC 6.3.1.2). Catalysed by glutamine synthetase: DNFV4_01709.
(2) L-Glutamine <=> Carbamoyl phosphate. 2 ATP + L-Glutamine + HCO3- + H2O <=> 2 ADP + Orthophosphate + L-Glutamate + Carbamoyl phosphate (R00575, EC 6.3.5.5). Catalysed by carbamoyl-phosphate synthase large subunit: DNFV4_02939; carbamoyl-phosphate synthase small subunit: DNFV4_02942.
(3) Carbamoyl phosphate <=> L-Citrulline. Carbamoyl phosphate + L-Ornithine <=> Orthophosphate + L-Citrulline (R01398, EC 2.1.3.3). Catalysed by ornithine carbamoyltransferase: DNFV4_00776.
(4) L-Citrulline <=> N-(L-Arginino)succinate. ATP + L-Citrulline + L-Aspartate <=> AMP + Diphosphate + N-(L-Arginino)succinate (R01954, EC 6.3.4.5). Catalysed by argininosuccinate synthase: DNFV4_00775.
(5) N-(L-Arginino)succinate <=> L-Arginine. N-(L-Arginino)succinate <=> Fumarate + L-Arginine (R01086, EC 4.3.2.1). Catalysed by argininosuccinate lyase: DNFV4_00774.
(6) L-Arginine <=> CO2 + Ammonia. L-Arginine + 2 H2O <=> L-Ornithine + CO2 + 2 Ammonia (R13308, EC 3.5.3.27). Catalysed by arginine dihydrolase: DNFV4_00826.

## Ornithine biosynthesis, glutamate => ornithine (module M00028, complete in this genome)
(1) L-Glutamate <=> N-Acetyl-L-glutamate. Acetyl-CoA + L-Glutamate <=> CoA + N-Acetyl-L-glutamate (R00259, EC 2.3.1.1). Catalysed by glutamate N-acetyltransferase / amino-acid N-acetyltransferase: DNFV4_02655.
(2) N-Acetyl-L-glutamate <=> N-Acetyl-L-glutamate 5-phosphate. ATP + N-Acetyl-L-glutamate <=> ADP + N-Acetyl-L-glutamate 5-phosphate (R02649, EC 2.7.2.8). Catalysed by acetylglutamate kinase: DNFV4_00446.
(3) N-Acetyl-L-glutamate 5-phosphate <=> N-Acetyl-L-glutamate 5-semialdehyde. N-Acetyl-L-glutamate 5-semialdehyde + Orthophosphate + NADP+ <=> N-Acetyl-L-glutamate 5-phosphate + NADPH + H+ (R03443, EC 1.2.1.38). Catalysed by N-acetyl-gamma-glutamyl-phosphate reductase: DNFV4_02656.
(4) N-Acetyl-L-glutamate 5-semialdehyde <=> N-Acetylornithine. N-Acetylornithine + 2-Oxoglutarate <=> N-Acetyl-L-glutamate 5-semialdehyde + L-Glutamate (R02283, EC 2.6.1.11). Catalysed by acetylornithine/N-succinyldiaminopimelate aminotransferase: DNFV4_00777.
(5) N-Acetylornithine <=> L-Ornithine. N-Acetylornithine + L-Glutamate <=> L-Ornithine + N-Acetyl-L-glutamate (R02282, EC 2.3.1.35). Catalysed by glutamate N-acetyltransferase / amino-acid N-acetyltransferase: DNFV4_02655.

## Guanine ribonucleotide biosynthesis, IMP => GDP,GTP (module M00050, complete in this genome)
(1) IMP <=> Xanthosine 5'-phosphate. IMP + NAD+ + H2O <=> Xanthosine 5'-phosphate + NADH + H+ (R01130, EC 1.1.1.205). Catalysed by IMP dehydrogenase: DNFV4_01769.
(2) Xanthosine 5'-phosphate <=> GMP. ATP + Xanthosine 5'-phosphate + Ammonia <=> AMP + Diphosphate + GMP (R01230, EC 6.3.5.2). Catalysed by GMP synthase (glutamine-hydrolysing): DNFV4_01770. Alternatively: ATP + Xanthosine 5'-phosphate + L-Glutamine + H2O <=> AMP + Diphosphate + GMP + L-Glutamate (R01231, EC 6.3.5.2). Catalysed by GMP synthase (glutamine-hydrolysing): DNFV4_01770.
(3) GMP <=> GDP. ATP + GMP <=> ADP + GDP (R00332, EC 2.7.4.8). Catalysed by guanylate kinase: DNFV4_02497.
(4) GDP <=> GTP. ATP + GDP <=> ADP + GTP (R00330, EC 2.7.4.6). Catalysed by nucleoside-diphosphate kinase: DNFV4_02716.

## Pyrimidine ribonucleotide biosynthesis, UMP => UDP/UTP,CDP/CTP (module M00052, complete in this genome)
(1) UMP <=> UDP. ATP + UMP <=> ADP + UDP (R00158, EC 2.7.4.22). Catalysed by uridylate kinase: DNFV4_02652.
(2) UDP <=> UTP. ATP + UDP <=> ADP + UTP (R00156, EC 2.7.4.6). Catalysed by nucleoside-diphosphate kinase: DNFV4_02716.
(3) UTP <=> CTP. ATP + UTP + Ammonia <=> ADP + Orthophosphate + CTP (R00571, EC 6.3.4.2). Catalysed by CTP synthase: DNFV4_02930. Alternatively: ATP + UTP + L-Glutamine + H2O <=> ADP + Orthophosphate + CTP + L-Glutamate (R00573, EC 6.3.4.2). Catalysed by CTP synthase: DNFV4_02930.
(4) CTP <=> CDP. ATP + CDP <=> ADP + CTP (R00570, EC 2.7.4.6). Catalysed by nucleoside-diphosphate kinase: DNFV4_02716.

## NAD biosynthesis, aspartate => quinolinate => NAD (module M00115, complete in this genome)
(1) L-Aspartate <=> Iminoaspartate. L-Aspartate + Oxygen <=> Iminoaspartate + Hydrogen peroxide (R00481, EC 1.4.3.16). Catalysed by L-aspartate oxidase: DNFV4_03888.
(2) Iminoaspartate <=> Quinolinate. Quinolinate + 2 H2O + Orthophosphate <=> Iminoaspartate + Glycerone phosphate (R04292, EC 2.5.1.72). Catalysed by quinolinate synthase: DNFV4_01353.
(3) Quinolinate <=> Nicotinate D-ribonucleotide. Nicotinate D-ribonucleotide + Diphosphate + CO2 <=> Quinolinate + 5-Phospho-alpha-D-ribose 1-diphosphate (R03348, EC 2.4.2.19). Catalysed by nicotinate-nucleotide pyrophosphorylase (carboxylating): DNFV4_02200.
(4) Nicotinate D-ribonucleotide <=> Deamino-NAD+. ATP + Nicotinate D-ribonucleotide <=> Diphosphate + Deamino-NAD+ (R03005, EC 2.7.7.18). Catalysed by nicotinate-nucleotide adenylyltransferase: DNFV4_01373.
(5) Deamino-NAD+ <=> NAD+. ATP + Deamino-NAD+ + L-Glutamine + H2O <=> AMP + Diphosphate + NAD+ + L-Glutamate (R00257, EC 6.3.5.1). Catalysed by NAD+ synthase (glutamine-hydrolysing): DNFV4_00055, DNFV4_01704.

## Pantothenate biosynthesis, valine/L-aspartate => pantothenate (module M00119, complete in this genome)
(1) L-Valine <=> 3-Methyl-2-oxobutanoic acid. Reaction R01214 (DNFV4_01378, DNFV4_03001, DNFV4_03886), as in step 5 of module M00019.
(2) 3-Methyl-2-oxobutanoic acid <=> 2-Dehydropantoate. 5,10-Methylenetetrahydrofolate + 3-Methyl-2-oxobutanoic acid + H2O <=> Tetrahydrofolate + 2-Dehydropantoate (R01226, EC 2.1.2.11). Catalysed by 3-methyl-2-oxobutanoate hydroxymethyltransferase: DNFV4_01085.
(3) 2-Dehydropantoate <=> (R)-Pantoate. (R)-Pantoate + NADP+ <=> 2-Dehydropantoate + NADPH + H+ (R02472, EC 1.1.1.169). Catalysed by 2-dehydropantoate 2-reductase: DNFV4_02206.
(4) New starting compound: L-Aspartate <=> beta-Alanine. L-Aspartate <=> beta-Alanine + CO2 (R00489, EC 4.1.1.11). Catalysed by aspartate 1-decarboxylase: DNFV4_03034.
(5) (R)-Pantoate + beta-Alanine <=> Pantothenate. ATP + (R)-Pantoate + beta-Alanine <=> AMP + Diphosphate + Pantothenate (R02473, EC 6.3.2.1). Catalysed by pantoate--beta-alanine ligase: DNFV4_00801.

## Coenzyme A biosynthesis, pantothenate => CoA (module M00120, complete in this genome)
(1) Pantothenate <=> D-4'-Phosphopantothenate. ATP + Pantothenate <=> ADP + D-4'-Phosphopantothenate (R03018, EC 2.7.1.33). Catalysed by type III pantothenate kinase: DNFV4_02198.
(2) D-4'-Phosphopantothenate <=> (R)-4'-Phosphopantothenoyl-L-cysteine. CTP + D-4'-Phosphopantothenate + L-Cysteine <=> CMP + Diphosphate + (R)-4'-Phosphopantothenoyl-L-cysteine (R04231, EC 6.3.2.5). Catalysed by phosphopantothenoylcysteine decarboxylase / phosphopantothenate---cysteine ligase: DNFV4_02499.
(3) (R)-4'-Phosphopantothenoyl-L-cysteine <=> Pantetheine 4'-phosphate. (R)-4'-Phosphopantothenoyl-L-cysteine <=> Pantetheine 4'-phosphate + CO2 (R03269, EC 4.1.1.36). Catalysed by phosphopantothenoylcysteine decarboxylase / phosphopantothenate---cysteine ligase: DNFV4_02499.
(4) Pantetheine 4'-phosphate <=> Dephospho-CoA. ATP + Pantetheine 4'-phosphate <=> Diphosphate + Dephospho-CoA (R03035, EC 2.7.7.3). Catalysed by pantetheine-phosphate adenylyltransferase: DNFV4_02918.
(5) Dephospho-CoA <=> CoA. ATP + Dephospho-CoA <=> ADP + CoA (R00130, EC 2.7.1.24). Catalysed by dephospho-CoA kinase: DNFV4_01401.

## Molybdenum cofactor biosynthesis, GTP => molybdenum cofactor (module M00880, complete in this genome)
(1) GTP <=> (8S)-3',8-Cyclo-7,8-dihydroguanosine 5'-triphosphate. GTP + S-Adenosyl-L-methionine + Reduced acceptor <=> (8S)-3',8-Cyclo-7,8-dihydroguanosine 5'-triphosphate + 5'-Deoxyadenosine + L-Methionine + Acceptor (R09394, EC 4.1.99.22). Catalysed by GTP 3',8-cyclase: DNFV4_01935.
(2) (8S)-3',8-Cyclo-7,8-dihydroguanosine 5'-triphosphate <=> Precursor Z. (8S)-3',8-Cyclo-7,8-dihydroguanosine 5'-triphosphate + H2O <=> Precursor Z + Diphosphate (R11372, EC 4.6.1.17). Catalysed by cyclic pyranopterin monophosphate synthase: DNFV4_01933.
(3) Precursor Z <=> Molybdopterin. Precursor Z + 2 Thiocarboxy-[sulfur-carrier protein] <=> Molybdopterin + 2 Sulfur-carrier protein (R09395, EC 2.8.1.12). Catalysed by molybdopterin synthase catalytic subunit: DNFV4_01934.
(4) Molybdopterin <=> Adenylated molybdopterin. ATP + Molybdopterin <=> Diphosphate + Adenylated molybdopterin (R09726, EC 2.7.7.75). Catalysed by molybdopterin adenylyltransferase: DNFV4_02636, DNFV4_03062.
(5) Adenylated molybdopterin <=> Molybdoenzyme molybdenum cofactor. Adenylated molybdopterin + Molybdate <=> Molybdoenzyme molybdenum cofactor + AMP + H2O (R09735, EC 2.10.1.1). Catalysed by molybdopterin molybdotransferase: DNFV4_03390.

## Thiamine biosynthesis, archaea, AIR (+ NAD+) => TMP/TPP (module M00896, complete in this genome)
(1) Glycine + NAD+ <=> ADP-5-ethyl-4-methylthiazole-2-carboxylate. NAD+ + Glycine + Hydrogen sulfide <=> Nicotinamide + ADP-5-ethyl-4-methylthiazole-2-carboxylate + 3 H2O (R12026, EC 2.4.2.59). Catalysed by sulfide-dependent adenosine diphosphate thiazole synthase: DNFV4_01351.
(2) ADP-5-ethyl-4-methylthiazole-2-carboxylate <=> 2-(2-Carboxy-4-methylthiazol-5-yl)ethyl phosphate. Reaction R10711. No gene is listed for this step.
(3) New starting compound: Aminoimidazole ribotide <=> 4-Amino-2-methyl-5-(phosphooxymethyl)pyrimidine. Aminoimidazole ribotide + S-Adenosyl-L-methionine <=> 4-Amino-2-methyl-5-(phosphooxymethyl)pyrimidine + 5'-Deoxyadenosine + L-Methionine + Formate + CO (R03472, EC 4.1.99.17). Catalysed by phosphomethylpyrimidine synthase: DNFV4_01352.
(4) 4-Amino-2-methyl-5-(phosphooxymethyl)pyrimidine <=> 4-Amino-5-hydroxymethyl-2-methylpyrimidine diphosphate. ATP + 4-Amino-2-methyl-5-(phosphooxymethyl)pyrimidine <=> ADP + 4-Amino-5-hydroxymethyl-2-methylpyrimidine diphosphate (R04509, EC 2.7.4.7). Catalysed by hydroxymethylpyrimidine/phosphomethylpyrimidine kinase: DNFV4_01512.
(5) 4-Amino-5-hydroxymethyl-2-methylpyrimidine diphosphate + 2-(2-Carboxy-4-methylthiazol-5-yl)ethyl phosphate <=> Thiamin monophosphate. 4-Amino-5-hydroxymethyl-2-methylpyrimidine diphosphate + 2-(2-Carboxy-4-methylthiazol-5-yl)ethyl phosphate <=> Thiamin monophosphate + Diphosphate + CO2 (R10712, EC 2.5.1.3). Catalysed by thiamine-phosphate pyrophosphorylase: DNFV4_02842, DNFV4_03156.
(6) Thiamin monophosphate <=> Thiamin diphosphate. ATP + Thiamin monophosphate <=> ADP + Thiamin diphosphate (R00617, EC 2.7.4.16). Catalysed by thiamine-monophosphate kinase: DNFV4_03147.

## GDP-D-Rha4N biosynthesis, Fru-6P => GDP-D-Rha4N (module M01006, complete in this genome)
(1) D-Fructose 6-phosphate <=> D-Mannose 6-phosphate. D-Mannose 6-phosphate <=> D-Fructose 6-phosphate (R00772, EC 5.3.1.8). Catalysed by mannose-1-phosphate guanylyltransferase / mannose-6-phosphate isomerase: DNFV4_03083.
(2) D-Mannose 6-phosphate <=> D-Mannose 1-phosphate (R01818, EC 5.4.2.8). Catalysed by phosphomannomutase / phosphoglucomutase: DNFV4_03082.
(3) D-Mannose 1-phosphate <=> GDP-mannose. GTP + D-Mannose 1-phosphate <=> Diphosphate + GDP-mannose (R00885, EC 2.7.7.13). Catalysed by mannose-1-phosphate guanylyltransferase: DNFV4_00097, DNFV4_01231, DNFV4_03494; mannose-1-phosphate guanylyltransferase / mannose-6-phosphate isomerase: DNFV4_03083.
(4) GDP-mannose <=> GDP-4-dehydro-6-deoxy-D-mannose. GDP-mannose <=> GDP-4-dehydro-6-deoxy-D-mannose + H2O (R00888, EC 4.2.1.47). Catalysed by GDPmannose 4,6-dehydratase: DNFV4_03105.
(5) GDP-4-dehydro-6-deoxy-D-mannose <=> GDP-4-amino-4,6-dideoxy-alpha-D-mannose. GDP-4-amino-4,6-dideoxy-alpha-D-mannose + 2-Oxoglutarate <=> GDP-4-dehydro-6-deoxy-D-mannose + L-Glutamate (R10460, EC 2.6.1.102). Catalysed by perosamine synthetase: DNFV4_02701.

## Methylcitrate cycle (module M00982, complete in this genome)
(1) Oxaloacetate + Propanoyl-CoA <=> 2-Methylcitrate. Reaction R00931. No gene is listed for this step.
(2) 2-Methylcitrate <=> 2-Methyl-trans-aconitate. Reaction R11263. No gene is listed for this step.
(3) 2-Methyl-trans-aconitate <=> (Z)-But-2-ene-1,2,3-tricarboxylate. Reaction R11264. No gene is listed for this step.
Alternative to steps 2-3: 2-Methylcitrate <=> (Z)-But-2-ene-1,2,3-tricarboxylate. 2-Methylcitrate <=> (Z)-But-2-ene-1,2,3-tricarboxylate + H2O (R04424, EC 4.2.1.79). Catalysed by 2-methylcitrate dehydratase: DNFV4_00335.
(4) (Z)-But-2-ene-1,2,3-tricarboxylate <=> (2S,3R)-3-Hydroxybutane-1,2,3-tricarboxylate. Reaction R04425. No gene is listed for this step.
(5) (2S,3R)-3-Hydroxybutane-1,2,3-tricarboxylate <=> Succinate. (2S,3R)-3-Hydroxybutane-1,2,3-tricarboxylate <=> Pyruvate + Succinate (R00409, EC 4.1.3.30). Catalysed by methylisocitrate lyase: DNFV4_00334.
(6) Succinate <=> Fumarate. Quinone + Succinate <=> Hydroquinone + Fumarate (R02164, EC 1.3.5.1). Catalysed by succinate dehydrogenase flavoprotein subunit: DNFV4_00491; succinate dehydrogenase iron-sulfur subunit: DNFV4_02864; succinate dehydrogenase cytochrome b subunit: DNFV4_02773.
(7) Fumarate <=> (S)-Malate. (S)-Malate <=> Fumarate + H2O (R01082, EC 4.2.1.2). Catalysed by fumarate hydratase, class II: DNFV4_02489.
(8) (S)-Malate <=> Oxaloacetate. (S)-Malate + NAD+ <=> Oxaloacetate + NADH + H+ (R00342, EC 1.1.1.37). Catalysed by malate dehydrogenase: DNFV4_03680.

## Adenine ribonucleotide biosynthesis, IMP => ADP,ATP (module M00049, complete in this genome)
(1) IMP <=> N6-(1,2-Dicarboxyethyl)-AMP. GTP + IMP + L-Aspartate <=> GDP + Orthophosphate + N6-(1,2-Dicarboxyethyl)-AMP (R01135, EC 6.3.4.4). Catalysed by adenylosuccinate synthase: DNFV4_00797, DNFV4_03667.
(2) N6-(1,2-Dicarboxyethyl)-AMP <=> AMP. N6-(1,2-Dicarboxyethyl)-AMP <=> Fumarate + AMP (R01083, EC 4.3.2.2). Catalysed by adenylosuccinate lyase: DNFV4_01735.
(3) AMP <=> ADP. ATP + AMP <=> 2 ADP (R00127, EC 2.7.4.3). Catalysed by adenylate kinase: DNFV4_01680.
(4) ADP <=> ATP. ATP + NDP <=> ADP + Nucleoside triphosphate (R00331, EC 2.7.4.6). Catalysed by nucleoside-diphosphate kinase: DNFV4_02716.

## CMP-KDO biosynthesis, ribulose-5P => CMP-KDO (module M00063, complete in this genome)
(1) D-Ribulose 5-phosphate <=> D-Arabinose 5-phosphate. D-Arabinose 5-phosphate <=> D-Ribulose 5-phosphate (R01530, EC 5.3.1.13). Catalysed by arabinose-5-phosphate isomerase: DNFV4_02928.
(2) D-Arabinose 5-phosphate <=> 3-Deoxy-D-manno-octulosonate 8-phosphate. 3-Deoxy-D-manno-octulosonate 8-phosphate + Orthophosphate <=> Phosphoenolpyruvate + D-Arabinose 5-phosphate + H2O (R03254, EC 2.5.1.55). Catalysed by 2-dehydro-3-deoxyphosphooctonate aldolase (KDO 8-P synthase): DNFV4_02929.
(3) 3-Deoxy-D-manno-octulosonate 8-phosphate <=> 3-Deoxy-D-manno-octulosonate. 3-Deoxy-D-manno-octulosonate 8-phosphate + H2O <=> 3-Deoxy-D-manno-octulosonate + Orthophosphate (R03350, EC 3.1.3.45). Catalysed by 3-deoxy-D-manno-octulosonate 8-phosphate phosphatase (KDO 8-P phosphatase): DNFV4_03084.
(4) 3-Deoxy-D-manno-octulosonate <=> CMP-3-deoxy-D-manno-octulosonate. CTP + 3-Deoxy-D-manno-octulosonate <=> Diphosphate + CMP-3-deoxy-D-manno-octulosonate (R03351, EC 2.7.7.38). Catalysed by 3-deoxy-manno-octulosonate cytidylyltransferase (CMP-KDO synthetase): DNFV4_02931.

## C1-unit interconversion, prokaryotes (module M00140, complete in this genome)
(1) Tetrahydrofolate <=> 5,10-Methylenetetrahydrofolate. 5,10-Methylenetetrahydrofolate + Glycine + H2O <=> Tetrahydrofolate + L-Serine (R00945, EC 2.1.2.1). Catalysed by glycine hydroxymethyltransferase: DNFV4_00304.
(2) 5,10-Methylenetetrahydrofolate <=> 5,10-Methenyltetrahydrofolate. 5,10-Methylenetetrahydrofolate + NADP+ <=> 5,10-Methenyltetrahydrofolate + NADPH (R01220, EC 1.5.1.5). Catalysed by methylenetetrahydrofolate dehydrogenase (NADP+) / methenyltetrahydrofolate cyclohydrolase: DNFV4_01083.
(3) 5,10-Methenyltetrahydrofolate <=> 10-Formyltetrahydrofolate. 5,10-Methenyltetrahydrofolate + H2O <=> 10-Formyltetrahydrofolate + H+ (R01655, EC 3.5.4.9). Catalysed by methylenetetrahydrofolate dehydrogenase (NADP+) / methenyltetrahydrofolate cyclohydrolase: DNFV4_01083.
(4) 10-Formyltetrahydrofolate <=> Tetrahydrofolate. Tetrahydrofolate + Formate + ATP <=> ADP + Orthophosphate + 10-Formyltetrahydrofolate (R00943, EC 6.3.4.3). Catalysed by formate--tetrahydrofolate ligase: DNFV4_03864.

## UDP-Glc biosynthesis, Glc => UDP-Glc (module M00549, complete in this genome)
(1) alpha-D-Glucose <=> alpha-D-Glucose 6-phosphate. Reaction R01786 (DNFV4_00555), as in step 1 of module M00001. Alternatively: Reaction R02189 (DNFV4_00026), as in step 1 of module M00001.
(2) alpha-D-Glucose 6-phosphate <=> D-Glucose 1-phosphate. D-Glucose 1-phosphate <=> alpha-D-Glucose 6-phosphate (R00959, EC 5.4.2.2). Catalysed by phosphoglucomutase: DNFV4_04003; phosphomannomutase / phosphoglucomutase: DNFV4_03082.
(3) D-Glucose 1-phosphate <=> UDP-glucose. UTP + D-Glucose 1-phosphate <=> Diphosphate + UDP-glucose (R00289, EC 2.7.7.9). Catalysed by UTP--glucose-1-phosphate uridylyltransferase: DNFV4_03145.

## Glycine cleavage system (module M00621, complete in this genome)
(1) Glycine + Lipoylprotein <=> [Protein]-S8-aminomethyldihydrolipoyllysine + CO2 (R03425, EC 1.4.4.2). Catalysed by glycine cleavage system P protein (glycine dehydrogenase): DNFV4_00492.
(2) [Protein]-S8-aminomethyldihydrolipoyllysine + Tetrahydrofolate <=> Dihydrolipoylprotein + 5,10-Methylenetetrahydrofolate + Ammonia (R04125, EC 2.1.2.10). Catalysed by glycine cleavage system T protein (aminomethyltransferase): DNFV4_00515.
(3) Dihydrolipoylprotein <=> Lipoylprotein. Dihydrolipoylprotein + NAD+ <=> Lipoylprotein + NADH + H+ (R03815, EC 1.8.1.4). Catalysed by dihydrolipoyl dehydrogenase: DNFV4_02719, DNFV4_04269.
(4) From the substrate of step 2: Glycine + Tetrahydrofolate <=> Ammonia + 5,10-Methylenetetrahydrofolate. Glycine + Tetrahydrofolate + NAD+ <=> 5,10-Methylenetetrahydrofolate + Ammonia + CO2 + NADH + H+ (R01221, EC 1.4.1.27). Catalysed by glycine cleavage system P protein (glycine dehydrogenase): DNFV4_00492; dihydrolipoyl dehydrogenase: DNFV4_02719, DNFV4_04269; glycine cleavage system T protein (aminomethyltransferase): DNFV4_00515; glycine cleavage system H protein: DNFV4_02718.

## Leucine biosynthesis, 2-oxoisovalerate => 2-oxoisocaproate (module M00432, complete in this genome)
(1) 3-Methyl-2-oxobutanoic acid + Acetyl-CoA <=> alpha-Isopropylmalate. alpha-Isopropylmalate + CoA <=> Acetyl-CoA + 3-Methyl-2-oxobutanoic acid + H2O (R01213, EC 2.3.3.13). Catalysed by 2-isopropylmalate synthase: DNFV4_01298, DNFV4_04102.
(2) alpha-Isopropylmalate => (2R,3S)-3-Isopropylmalate. alpha-Isopropylmalate <=> 2-Isopropylmaleate + H2O (R03968, EC 4.2.1.33). Catalysed by 3-isopropylmalate/(R)-2-methylmalate dehydratase large subunit: DNFV4_04612; 3-isopropylmalate/(R)-2-methylmalate dehydratase small subunit: DNFV4_04613. Then: (2R,3S)-3-Isopropylmalate <=> 2-Isopropylmaleate + H2O (R04001, EC 4.2.1.33). Catalysed by 3-isopropylmalate/(R)-2-methylmalate dehydratase large subunit: DNFV4_04612; 3-isopropylmalate/(R)-2-methylmalate dehydratase small subunit: DNFV4_04613.
(3) (2R,3S)-3-Isopropylmalate <=> 4-Methyl-2-oxopentanoate. (2R,3S)-3-Isopropylmalate + NAD+ <=> (2S)-2-Isopropyl-3-oxosuccinate + NADH + H+ (R04426, EC 1.1.1.85). Catalysed by 3-isopropylmalate dehydrogenase: DNFV4_01300. Then: 4-Methyl-2-oxopentanoate + CO2 <=> (2S)-2-Isopropyl-3-oxosuccinate (R01652). Non-enzymatic.

## Fatty acid biosynthesis, initiation (module M00082, complete in this genome)
(1) Acetyl-CoA <=> Malonyl-CoA. ATP + Acetyl-CoA + HCO3- <=> ADP + Orthophosphate + Malonyl-CoA (R00742, EC 6.4.1.2). Catalysed by acetyl-CoA carboxylase, biotin carboxylase subunit: DNFV4_02841; acetyl-CoA carboxylase carboxyl transferase subunit alpha: DNFV4_02900; acetyl-CoA carboxylase carboxyl transferase subunit beta: DNFV4_01937; acetyl-CoA carboxylase biotin carboxyl carrier protein: DNFV4_02840.
(2) Malonyl-CoA <=> Malonyl-[acyl-carrier protein]. Malonyl-CoA + Acyl-carrier protein <=> CoA + Malonyl-[acyl-carrier protein] (R01626, EC 2.3.1.39). Catalysed by [acyl-carrier-protein] S-malonyltransferase: DNFV4_01074.
(3) From the substrate of step 1: Acetyl-CoA <=> Acetyl-[acyl-carrier protein]. Reaction R01624. No gene is listed for this step.
(4) Acetyl-[acyl-carrier protein] + Malonyl-[acyl-carrier protein] <=> Acetoacetyl-[acp]. Reaction R04355 (DNFV4_01077, DNFV4_02890, DNFV4_03399), as in step 1 of module M00083.
Alternative to steps 3-4: Acetyl-CoA + Malonyl-[acyl-carrier protein] <=> Acetoacetyl-[acp]. Acetyl-CoA + Malonyl-[acyl-carrier protein] <=> Acetoacetyl-[acp] + CoA + CO2 (R10707, EC 2.3.1.180). Catalysed by 3-oxoacyl-[acyl-carrier-protein] synthase III: DNFV4_01072, DNFV4_01133.

## dTDP-L-Rha biosynthesis, Glc-1P => dTDP-L-Rha (module M00793, complete in this genome)
(1) D-Glucose 1-phosphate <=> dTDP-glucose. dTTP + D-Glucose 1-phosphate <=> Diphosphate + dTDP-glucose (R02328, EC 2.7.7.24). Catalysed by glucose-1-phosphate thymidylyltransferase: DNFV4_03002, DNFV4_03120.
(2) dTDP-glucose <=> dTDP-4-oxo-6-deoxy-D-glucose. dTDP-glucose <=> dTDP-4-oxo-6-deoxy-D-glucose + H2O (R06513, EC 4.2.1.46). Catalysed by dTDP-glucose 4,6-dehydratase: DNFV4_02989, DNFV4_03009, DNFV4_03107.
(3) dTDP-4-oxo-6-deoxy-D-glucose <=> dTDP-4-dehydro-beta-L-rhamnose (R06514, EC 5.1.3.13). Catalysed by dTDP-4-dehydrorhamnose 3,5-epimerase: DNFV4_03973.
(4) dTDP-4-dehydro-beta-L-rhamnose <=> dTDP-L-rhamnose. dTDP-L-rhamnose + NADP+ <=> dTDP-4-dehydro-beta-L-rhamnose + NADPH + H+ (R02777, EC 1.1.1.133). Catalysed by dTDP-4-dehydrorhamnose reductase: DNFV4_03104, DNFV4_04636.

## Lipoic acid biosynthesis, plants and bacteria, octanoyl-ACP => dihydrolipoyl-E2/H (module M00881, complete in this genome)
(1) Octanoyl-[acp] <=> [Lipoyl-carrier protein E2]-N6-octanoyl-L-lysine. Octanoyl-[acp] + Lipoyl-carrier protein E2 <=> [Lipoyl-carrier protein E2]-N6-octanoyl-L-lysine + Acyl-carrier protein (R12427, EC 2.3.1.181). Catalysed by lipoyl(octanoyl) transferase: DNFV4_00657.
(2) [Lipoyl-carrier protein E2]-N6-octanoyl-L-lysine <=> Enzyme N6-(dihydrolipoyl)lysine. [Lipoyl-carrier protein E2]-N6-octanoyl-L-lysine + [Fe-S] cluster scaffold protein carrying a [4Fe-4S]2+ cluster + 2 S-Adenosyl-L-methionine + 2 Reduced [2Fe-2S] ferredoxin + 8 H+ <=> Enzyme N6-(dihydrolipoyl)lysine + [Fe-S] cluster scaffold protein + 2 Hydrogen sulfide + 4 Fe2+ + 2 L-Methionine + 2 5'-Deoxyadenosine + 2 Oxidized [2Fe-2S] ferredoxin (R12423, EC 2.8.1.8). Catalysed by lipoyl synthase: DNFV4_02851.
(3) From the substrate of step 1: Octanoyl-[acp] <=> [Glycine cleavage system H]-N6-octanoyl-L-lysine. Octanoyl-[acp] + Glycine cleavage system H <=> [Glycine cleavage system H]-N6-octanoyl-L-lysine + Acyl-carrier protein (R12428, EC 2.3.1.181). Catalysed by lipoyl(octanoyl) transferase: DNFV4_00657.
(4) [Glycine cleavage system H]-N6-octanoyl-L-lysine <=> Dihydrolipoylprotein. [Glycine cleavage system H]-N6-octanoyl-L-lysine + [Fe-S] cluster scaffold protein carrying a [4Fe-4S]2+ cluster + 2 S-Adenosyl-L-methionine + 2 Reduced [2Fe-2S] ferredoxin + 8 H+ <=> Dihydrolipoylprotein + [Fe-S] cluster scaffold protein + 2 Hydrogen sulfide + 4 Fe2+ + 2 L-Methionine + 2 5'-Deoxyadenosine + 2 Oxidized [2Fe-2S] ferredoxin (R12424, EC 2.8.1.8). Catalysed by lipoyl synthase: DNFV4_02851.

## Proline biosynthesis, glutamate => proline (module M00015, complete in this genome)
(1) L-Glutamate <=> L-Glutamyl 5-phosphate. ATP + L-Glutamate <=> ADP + L-Glutamyl 5-phosphate (R00239, EC 2.7.2.11). Catalysed by glutamate 5-kinase: DNFV4_01374.
(2) L-Glutamyl 5-phosphate <=> L-Glutamate 5-semialdehyde. L-Glutamate 5-semialdehyde + Orthophosphate + NADP+ <=> L-Glutamyl 5-phosphate + NADPH + H+ (R03313, EC 1.2.1.41). Catalysed by glutamate-5-semialdehyde dehydrogenase: DNFV4_02628, DNFV4_02948.
(3) L-Glutamate 5-semialdehyde <=> (S)-1-Pyrroline-5-carboxylate. L-Glutamate 5-semialdehyde <=> (S)-1-Pyrroline-5-carboxylate + H2O (R03314). Non-enzymatic.
(4) (S)-1-Pyrroline-5-carboxylate <=> L-Proline. L-Proline + NADP+ <=> (S)-1-Pyrroline-5-carboxylate + NADPH + H+ (R01251, EC 1.5.1.2). Catalysed by pyrroline-5-carboxylate reductase: DNFV4_01039, DNFV4_02815.

## Assimilatory sulfate reduction, sulfate => H2S (module M00176, complete in this genome)
(1) Sulfate <=> Adenylyl sulfate. ATP + Sulfate <=> Diphosphate + Adenylyl sulfate (R00529, EC 2.7.7.4). Catalysed by bifunctional enzyme CysN/CysC: DNFV4_00629; sulfate adenylyltransferase subunit 2: DNFV4_00252, DNFV4_00628.
(2) Adenylyl sulfate <=> 3'-Phosphoadenylyl sulfate. ATP + Adenylyl sulfate <=> ADP + 3'-Phosphoadenylyl sulfate (R00509, EC 2.7.1.25). Catalysed by adenylylsulfate kinase: DNFV4_00704, DNFV4_04333; bifunctional enzyme CysN/CysC: DNFV4_00629.
(3) 3'-Phosphoadenylyl sulfate <=> Sulfite. Thioredoxin + 3'-Phosphoadenylyl sulfate <=> Thioredoxin disulfide + Sulfite + Adenosine 3',5'-bisphosphate (R02021, EC 1.8.4.8). Catalysed by phosphoadenosine phosphosulfate reductase: DNFV4_00625.
(4) Sulfite <=> Hydrogen sulfide. Reaction R00858 or R00859. No gene is listed for this step.

## Pyruvate oxidation, pyruvate => acetyl-CoA (module M00307, complete in this genome)
(1) Pyruvate + Thiamin diphosphate => 2-(alpha-Hydroxyethyl)thiamine diphosphate. Pyruvate + Thiamin diphosphate <=> 2-(alpha-Hydroxyethyl)thiamine diphosphate + CO2 (R00014, EC 1.2.4.1, 2.2.1.6). Catalysed by pyruvate dehydrogenase E1 component subunit alpha: DNFV4_04268, DNFV4_04313; pyruvate dehydrogenase E1 component subunit beta: DNFV4_04267, DNFV4_04314; acetolactate synthase I/II/III large subunit: DNFV4_01293, DNFV4_03522; acetolactate synthase I/III small subunit: DNFV4_01294.
(2) 2-(alpha-Hydroxyethyl)thiamine diphosphate + Enzyme N6-(lipoyl)lysine <=> [Dihydrolipoyllysine-residue acetyltransferase] S-acetyldihydrolipoyllysine + Thiamin diphosphate (R03270, EC 1.2.4.1). Catalysed by pyruvate dehydrogenase E1 component subunit alpha: DNFV4_04268, DNFV4_04313; pyruvate dehydrogenase E1 component subunit beta: DNFV4_04267, DNFV4_04314.
(3) [Dihydrolipoyllysine-residue acetyltransferase] S-acetyldihydrolipoyllysine => Acetyl-CoA + Enzyme N6-(dihydrolipoyl)lysine. Acetyl-CoA + Enzyme N6-(dihydrolipoyl)lysine <=> CoA + [Dihydrolipoyllysine-residue acetyltransferase] S-acetyldihydrolipoyllysine (R02569, EC 2.3.1.12). Catalysed by pyruvate dehydrogenase E2 component (dihydrolipoyllysine-residue acetyltransferase): DNFV4_04266, DNFV4_04316.
Alternative to steps 1-3: Pyruvate <=> Acetyl-CoA. Pyruvate + CoA + NAD+ <=> Acetyl-CoA + CO2 + NADH + H+ (R00209, EC 1.2.1.104). Catalysed by pyruvate dehydrogenase E1 component subunit alpha: DNFV4_04268, DNFV4_04313; pyruvate dehydrogenase E1 component subunit beta: DNFV4_04267, DNFV4_04314; dihydrolipoyl dehydrogenase: DNFV4_02719, DNFV4_04269; pyruvate dehydrogenase E2 component (dihydrolipoyllysine-residue acetyltransferase): DNFV4_04266, DNFV4_04316. Alternatively: 2 Reduced ferredoxin + Acetyl-CoA + CO2 + 2 H+ <=> 2 Oxidized ferredoxin + Pyruvate + CoA (R01196, EC 1.2.7.1). Catalysed by pyruvate ferredoxin oxidoreductase alpha subunit: DNFV4_01103, DNFV4_01265; pyruvate ferredoxin oxidoreductase beta subunit: DNFV4_01099, DNFV4_01264; pyruvate ferredoxin oxidoreductase delta subunit: DNFV4_01262; pyruvate ferredoxin oxidoreductase gamma subunit: DNFV4_01100, DNFV4_01263.
(4) Enzyme N6-(dihydrolipoyl)lysine <=> Enzyme N6-(lipoyl)lysine. Enzyme N6-(dihydrolipoyl)lysine + NAD+ <=> Enzyme N6-(lipoyl)lysine + NADH + H+ (R07618, EC 1.8.1.4). Catalysed by dihydrolipoyl dehydrogenase: DNFV4_02719, DNFV4_04269.

## Phosphatidylcholine (PC) biosynthesis, PE => PC (module M00091, complete in this genome)
(1) Phosphatidylethanolamine <=> Phosphatidyl-N-methylethanolamine. S-Adenosyl-L-methionine + Phosphatidylethanolamine <=> S-Adenosyl-L-homocysteine + Phosphatidyl-N-methylethanolamine (R02056, EC 2.1.1.17). Catalysed by phosphatidylethanolamine/phosphatidyl-N-methylethanolamine N-methyltransferase: DNFV4_00808.
(2) Phosphatidyl-N-methylethanolamine <=> Phosphatidyl-N-dimethylethanolamine. S-Adenosyl-L-methionine + Phosphatidyl-N-methylethanolamine <=> S-Adenosyl-L-homocysteine + Phosphatidyl-N-dimethylethanolamine (R03424, EC 2.1.1.71). Catalysed by phosphatidylethanolamine/phosphatidyl-N-methylethanolamine N-methyltransferase: DNFV4_00808.
(3) Phosphatidyl-N-dimethylethanolamine <=> Phosphatidylcholine. S-Adenosyl-L-methionine + Phosphatidyl-N-dimethylethanolamine <=> S-Adenosyl-L-homocysteine + Phosphatidylcholine (R01320, EC 2.1.1.71). Catalysed by phosphatidylethanolamine/phosphatidyl-N-methylethanolamine N-methyltransferase: DNFV4_00808.

## Phosphatidylethanolamine (PE) biosynthesis, PA => PS => PE (module M00093, complete in this genome)
(1) Phosphatidate <=> CDP-diacylglycerol. CTP + Phosphatidate <=> Diphosphate + CDP-diacylglycerol (R01799, EC 2.7.7.41). Catalysed by phosphatidate cytidylyltransferase: DNFV4_01834.
(2) CDP-diacylglycerol <=> Phosphatidylserine. CDP-diacylglycerol + L-Serine <=> CMP + Phosphatidylserine (R01800, EC 2.7.8.8). Catalysed by CDP-diacylglycerol---serine O-phosphatidyltransferase: DNFV4_01297.
(3) Phosphatidylserine <=> Phosphatidylethanolamine. Phosphatidylserine <=> Phosphatidylethanolamine + CO2 (R02055, EC 4.1.1.65). Catalysed by phosphatidylserine decarboxylase: DNFV4_01296.

## Cysteine biosynthesis, serine => cysteine (module M00021, complete in this genome)
(1) L-Serine <=> O-Acetyl-L-serine. L-Serine + Acetyl-CoA <=> O-Acetyl-L-serine + CoA (R00586, EC 2.3.1.30). Catalysed by serine O-acetyltransferase: DNFV4_03074.
(2) O-Acetyl-L-serine + Hydrogen sulfide <=> L-Cysteine. O-Acetyl-L-serine + Hydrogen sulfide <=> L-Cysteine + Acetate (R00897, EC 2.5.1.47). Catalysed by cysteine synthase: DNFV4_02273.

## Proline degradation, proline => glutamate (module M00970, complete in this genome)
(1) L-Proline <=> (S)-1-Pyrroline-5-carboxylate. L-Proline + Quinone <=> (S)-1-Pyrroline-5-carboxylate + Hydroquinone (R01253, EC 1.5.5.2). Catalysed by RHH-type transcriptional regulator, proline utilization regulon repressor / proline dehydrogenase / delta 1-pyrroline-5-carboxylate dehydrogenase: DNFV4_02846.
(2) (S)-1-Pyrroline-5-carboxylate <=> L-Glutamate 5-semialdehyde. L-Glutamate 5-semialdehyde <=> (S)-1-Pyrroline-5-carboxylate + H2O (R03314). Non-enzymatic.
(3) L-Glutamate 5-semialdehyde <=> L-Glutamate. L-Glutamate 5-semialdehyde + NADP+ + H2O <=> L-Glutamate + NADPH + H+ (R13148, EC 1.2.1.88). Catalysed by RHH-type transcriptional regulator, proline utilization regulon repressor / proline dehydrogenase / delta 1-pyrroline-5-carboxylate dehydrogenase: DNFV4_02846.

## UDP-GlcA/GalA biosynthesis, UDP-Glc => UDP-GlcA => UDP-GalA (module M00999, complete in this genome)
(1) UDP-glucose <=> UDP-glucuronate. UDP-glucose + H2O + 2 NAD+ <=> UDP-glucuronate + 2 NADH + 2 H+ (R00286, EC 1.1.1.22). Catalysed by UDPglucose 6-dehydrogenase: DNFV4_03008, DNFV4_04134.
(2) UDP-glucuronate <=> UDP-D-galacturonate (R01385, EC 5.1.3.6). Catalysed by UDP-glucuronate 4-epimerase: DNFV4_04163.

## Reductive citrate cycle (Arnon-Buchanan cycle) (module M00173, partly present)
(1) Acetyl-CoA <=> Pyruvate. Reaction R01196 (DNFV4_01103, DNFV4_01265, DNFV4_01099, DNFV4_01264, DNFV4_01262, DNFV4_01100, DNFV4_01263), as in the alternative to steps 1-3 of module M00307.
(2) Pyruvate <=> Phosphoenolpyruvate. ATP + Pyruvate + Orthophosphate <=> AMP + Phosphoenolpyruvate + Diphosphate (R00206, EC 2.7.9.1). Catalysed by pyruvate, orthophosphate dikinase: DNFV4_02791.
(3) Phosphoenolpyruvate <=> Oxaloacetate. Reaction R00345. No gene is listed for this step.
Alternative to steps 2-3: Pyruvate <=> Oxaloacetate. ATP + Pyruvate + HCO3- <=> ADP + Orthophosphate + Oxaloacetate (R00344, EC 6.4.1.1). Catalysed by pyruvate carboxylase subunit A: DNFV4_01521; pyruvate carboxylase subunit B: DNFV4_01520.
(4) Oxaloacetate <=> (S)-Malate. Reaction R00342 (DNFV4_03680), as in step 8 of module M00982.
(5) (S)-Malate <=> Fumarate. Reaction R01082 (DNFV4_02489), as in step 7 of module M00982.
(6) Fumarate <=> Succinate. Reaction R02164 (DNFV4_00491, DNFV4_02864, DNFV4_02773), as in step 6 of module M00982.
(7) Succinate <=> Succinyl-CoA. ATP + Succinate + CoA <=> ADP + Orthophosphate + Succinyl-CoA (R00405, EC 6.2.1.5). Catalysed by succinyl-CoA synthetase alpha subunit: DNFV4_01119; succinyl-CoA synthetase beta subunit: DNFV4_01117.
(8) Succinyl-CoA <=> 2-Oxoglutarate. Reaction R01197. No gene is listed for this step.
(9) 2-Oxoglutarate <=> Isocitrate. Reaction R00267 (DNFV4_01114), as in step 3 of module M00010.
(10) Isocitrate <=> cis-Aconitate. Reaction R01900 (DNFV4_01113), as in step 2 of module M00010.
(11) cis-Aconitate <=> Citrate. Reaction R01325 (DNFV4_01113), as in step 2 of module M00010.
(12) Citrate <=> (3S)-Citryl-CoA. Reaction R01322. No gene is listed for this step.
(13) (3S)-Citryl-CoA <=> Oxaloacetate + Acetyl-CoA. Reaction R00354. No gene is listed for this step.
